A KEGG organism pathway
Organism: Acidipropionibacterium jensenii (Prokaryotes > Bacteria > Actinomycetota > Acidipropionibacterium)
The steps and any description are KEGG's general ones. This genome's genes are matched to them by orthology.
Only part of this genome's gene assignments is listed here. (part 1 of 2)

[Reaction sequence 1]
1. 5-Phospho-alpha-D-ribose 1-diphosphate <=> 1-(5-Phospho-D-ribosyl)-ATP. 1-(5-Phospho-D-ribosyl)-ATP + Diphosphate <=> ATP + 5-Phospho-alpha-D-ribose 1-diphosphate (R01071, EC 2.4.2.17). Catalysed by ATP phosphoribosyltransferase: C0Z10_05035.
2. 1-(5-Phospho-D-ribosyl)-ATP <=> Phosphoribosyl-AMP. 1-(5-Phospho-D-ribosyl)-ATP + H2O <=> Phosphoribosyl-AMP + Diphosphate (R04035, EC 3.6.1.31). Catalysed by phosphoribosyl-ATP pyrophosphohydrolase: C0Z10_05030.
3. Phosphoribosyl-AMP <=> 5-(5-Phospho-D-ribosylaminoformimino)-1-(5-phosphoribosyl)-imidazole-4-carboxamide. Phosphoribosyl-AMP + H2O <=> 5-(5-Phospho-D-ribosylaminoformimino)-1-(5-phosphoribosyl)-imidazole-4-carboxamide (R04037, EC 3.5.4.19). Catalysed by phosphoribosyl-AMP cyclohydrolase: C0Z10_06830.
4. 5-(5-Phospho-D-ribosylaminoformimino)-1-(5-phosphoribosyl)-imidazole-4-carboxamide <=> N-(5'-Phospho-D-1'-ribulosylformimino)-5-amino-1-(5''-phospho-D-ribosyl)-4-imidazolecarboxamide (R04640, EC 5.3.1.16). Catalysed by phosphoribosyl isomerase A: C0Z10_06740.
5. N-(5'-Phospho-D-1'-ribulosylformimino)-5-amino-1-(5''-phospho-D-ribosyl)-4-imidazolecarboxamide <=> D-erythro-1-(Imidazol-4-yl)glycerol 3-phosphate. N-(5'-Phospho-D-1'-ribulosylformimino)-5-amino-1-(5''-phospho-D-ribosyl)-4-imidazolecarboxamide + L-Glutamine <=> D-erythro-1-(Imidazol-4-yl)glycerol 3-phosphate + 1-(5'-Phosphoribosyl)-5-amino-4-imidazolecarboxamide + L-Glutamate (R04558, EC 4.3.2.10). Catalysed by imidazole glycerol-phosphate synthase subunit HisF: C0Z10_05175; imidazole glycerol-phosphate synthase subunit HisH: C0Z10_06745.
6. D-erythro-1-(Imidazol-4-yl)glycerol 3-phosphate <=> 3-(Imidazol-4-yl)-2-oxopropyl phosphate. D-erythro-1-(Imidazol-4-yl)glycerol 3-phosphate <=> 3-(Imidazol-4-yl)-2-oxopropyl phosphate + H2O (R03457, EC 4.2.1.19). Catalysed by imidazoleglycerol-phosphate dehydratase: C0Z10_06750.
7. 3-(Imidazol-4-yl)-2-oxopropyl phosphate <=> L-Histidinol phosphate. L-Histidinol phosphate + 2-Oxoglutarate <=> 3-(Imidazol-4-yl)-2-oxopropyl phosphate + L-Glutamate (R03243, EC 2.6.1.9). Catalysed by histidinol-phosphate aminotransferase: hisC (C0Z10_00335), C0Z10_06755.
8. L-Histidinol phosphate <=> L-Histidinol. L-Histidinol phosphate + H2O <=> L-Histidinol + Orthophosphate (R03013, EC 3.1.3.15). Catalysed by histidinol-phosphatase: C0Z10_05595.
9. L-Histidinol <=> L-Histidinal. L-Histidinol + NAD+ <=> L-Histidinal + NADH + H+ (R03012, EC 1.1.1.23). Catalysed by histidinol dehydrogenase: hisD (C0Z10_06760).
10. L-Histidinal <=> L-Histidine. L-Histidinal + H2O + NAD+ <=> L-Histidine + NADH + H+ (R01163, EC 1.1.1.23). Catalysed by histidinol dehydrogenase: hisD.

[Reaction sequence 2]
1. D-Glyceraldehyde 3-phosphate + Pyruvate <=> 1-Deoxy-D-xylulose 5-phosphate. Pyruvate + D-Glyceraldehyde 3-phosphate <=> 1-Deoxy-D-xylulose 5-phosphate + CO2 (R05636, EC 2.2.1.7). Catalysed by 1-deoxy-D-xylulose-5-phosphate synthase: dxs (C0Z10_07005).
2. 1-Deoxy-D-xylulose 5-phosphate <=> 2-C-Methyl-D-erythritol 4-phosphate. 2-C-Methyl-D-erythritol 4-phosphate + NADP+ <=> 1-Deoxy-D-xylulose 5-phosphate + NADPH + H+ (R05688, EC 1.1.1.267). Catalysed by 1-deoxy-D-xylulose-5-phosphate reductoisomerase: C0Z10_04570.
3. 2-C-Methyl-D-erythritol 4-phosphate <=> 4-(Cytidine 5'-diphospho)-2-C-methyl-D-erythritol. 2-C-Methyl-D-erythritol 4-phosphate + CTP <=> 4-(Cytidine 5'-diphospho)-2-C-methyl-D-erythritol + Diphosphate (R05633, EC 2.7.7.60). Catalysed by 2-C-methyl-D-erythritol 4-phosphate cytidylyltransferase: ispD (C0Z10_10355).
4. 4-(Cytidine 5'-diphospho)-2-C-methyl-D-erythritol <=> 2-Phospho-4-(cytidine 5'-diphospho)-2-C-methyl-D-erythritol. 4-(Cytidine 5'-diphospho)-2-C-methyl-D-erythritol + ATP <=> 2-Phospho-4-(cytidine 5'-diphospho)-2-C-methyl-D-erythritol + ADP (R05634, EC 2.7.1.148). Catalysed by 4-diphosphocytidyl-2-C-methyl-D-erythritol kinase: C0Z10_09765.
5. 2-Phospho-4-(cytidine 5'-diphospho)-2-C-methyl-D-erythritol <=> 2-C-Methyl-D-erythritol 2,4-cyclodiphosphate. 2-Phospho-4-(cytidine 5'-diphospho)-2-C-methyl-D-erythritol <=> 2-C-Methyl-D-erythritol 2,4-cyclodiphosphate + CMP (R05637, EC 4.6.1.12). Catalysed by 2-C-methyl-D-erythritol 2,4-cyclodiphosphate synthase: C0Z10_10350.
6. 2-C-Methyl-D-erythritol 2,4-cyclodiphosphate <=> 1-Hydroxy-2-methyl-2-butenyl 4-diphosphate. 2-C-Methyl-D-erythritol 2,4-cyclodiphosphate + 2 Reduced ferredoxin <=> 1-Hydroxy-2-methyl-2-butenyl 4-diphosphate + H2O + 2 Oxidized ferredoxin (R08689, EC 1.17.7.1). Catalysed by (E)-4-hydroxy-3-methylbut-2-enyl-diphosphate synthase: C0Z10_04660. Alternatively: 1-Hydroxy-2-methyl-2-butenyl 4-diphosphate + H2O + Oxidized flavodoxin <=> 2-C-Methyl-D-erythritol 2,4-cyclodiphosphate + Reduced flavodoxin (R10859, EC 1.17.7.3). Catalysed by (E)-4-hydroxy-3-methylbut-2-enyl-diphosphate synthase: C0Z10_04660.
7. 1-Hydroxy-2-methyl-2-butenyl 4-diphosphate <=> Isopentenyl diphosphate. 1-Hydroxy-2-methyl-2-butenyl 4-diphosphate + 2 Reduced ferredoxin + 2 H+ <=> Isopentenyl diphosphate + 2 Oxidized ferredoxin + H2O (R05884, EC 1.17.7.4). Catalysed by 4-hydroxy-3-methylbut-2-en-1-yl diphosphate reductase: C0Z10_09485.
8. Isopentenyl diphosphate <=> Dimethylallyl diphosphate (R01123, EC 5.3.3.2). Catalysed by isopentenyl-diphosphate Delta-isomerase: C0Z10_00830, C0Z10_02625.

[Reaction sequence 3]
1. L-Aspartate <=> 4-Phospho-L-aspartate. ATP + L-Aspartate <=> ADP + 4-Phospho-L-aspartate (R00480, EC 2.7.2.4). Catalysed by aspartate kinase: C0Z10_11105.
2. 4-Phospho-L-aspartate <=> L-Aspartate 4-semialdehyde. L-Aspartate 4-semialdehyde + Orthophosphate + NADP+ <=> 4-Phospho-L-aspartate + NADPH + H+ (R02291, EC 1.2.1.11). Catalysed by aspartate-semialdehyde dehydrogenase: C0Z10_02140.
3. L-Aspartate 4-semialdehyde <=> L-Homoserine. L-Homoserine + NAD+ <=> L-Aspartate 4-semialdehyde + NADH + H+ (R01773, EC 1.1.1.3). Catalysed by homoserine dehydrogenase: C0Z10_05670. Alternatively: L-Homoserine + NADP+ <=> L-Aspartate 4-semialdehyde + NADPH + H+ (R01775, EC 1.1.1.3). Catalysed by homoserine dehydrogenase: C0Z10_05670.
4. L-Homoserine <=> O-Phospho-L-homoserine. ATP + L-Homoserine <=> ADP + O-Phospho-L-homoserine (R01771, EC 2.7.1.39). Catalysed by homoserine kinase: C0Z10_05675.
5. O-Phospho-L-homoserine <=> L-Threonine. O-Phospho-L-homoserine + H2O <=> L-Threonine + Orthophosphate (R01466, EC 4.2.3.1). Catalysed by threonine synthase: C0Z10_06685.

[Reaction sequence 4]
1. 3-Methyl-2-oxobutanoic acid + Acetyl-CoA <=> alpha-Isopropylmalate. alpha-Isopropylmalate + CoA <=> Acetyl-CoA + 3-Methyl-2-oxobutanoic acid + H2O (R01213, EC 2.3.3.13). Catalysed by 2-isopropylmalate synthase: C0Z10_05215, leuA (C0Z10_07760).
2. alpha-Isopropylmalate <=> (2R,3S)-3-Isopropylmalate. alpha-Isopropylmalate <=> 2-Isopropylmaleate + H2O (R03968, EC 4.2.1.33). Catalysed by 3-isopropylmalate/(R)-2-methylmalate dehydratase large subunit: leuC (C0Z10_05250); 3-isopropylmalate/(R)-2-methylmalate dehydratase small subunit: leuD (C0Z10_05255). Then: (2R,3S)-3-Isopropylmalate <=> 2-Isopropylmaleate + H2O (R04001, EC 4.2.1.33). Catalysed by 3-isopropylmalate/(R)-2-methylmalate dehydratase large subunit: leuC; 3-isopropylmalate/(R)-2-methylmalate dehydratase small subunit: leuD.
3. (2R,3S)-3-Isopropylmalate => 4-Methyl-2-oxopentanoate. (2R,3S)-3-Isopropylmalate + NAD+ <=> (2S)-2-Isopropyl-3-oxosuccinate + NADH + H+ (R04426, EC 1.1.1.85). Catalysed by 3-isopropylmalate dehydrogenase: C0Z10_05205. Then: 4-Methyl-2-oxopentanoate + CO2 <=> (2S)-2-Isopropyl-3-oxosuccinate (R01652). Non-enzymatic.

[Reaction sequence 5]
1. D-Glucose 1-phosphate <=> dTDP-glucose. dTTP + D-Glucose 1-phosphate <=> Diphosphate + dTDP-glucose (R02328, EC 2.7.7.24). Catalysed by glucose-1-phosphate thymidylyltransferase: C0Z10_02680, rfbA (C0Z10_11525).
2. dTDP-glucose <=> dTDP-4-oxo-6-deoxy-D-glucose. dTDP-glucose <=> dTDP-4-oxo-6-deoxy-D-glucose + H2O (R06513, EC 4.2.1.46). Catalysed by dTDP-glucose 4,6-dehydratase: rfbB (C0Z10_11530).
3. dTDP-4-oxo-6-deoxy-D-glucose <=> dTDP-4-dehydro-beta-L-rhamnose (R06514, EC 5.1.3.13). Catalysed by dTDP-4-dehydrorhamnose 3,5-epimerase/reductase: C0Z10_11535.
4. dTDP-4-dehydro-beta-L-rhamnose <=> dTDP-L-rhamnose. dTDP-L-rhamnose + NADP+ <=> dTDP-4-dehydro-beta-L-rhamnose + NADPH + H+ (R02777, EC 1.1.1.133). Catalysed by dTDP-4-dehydrorhamnose 3,5-epimerase/reductase: C0Z10_11535.

[Reaction sequence 6]
1. Dimethylallyl diphosphate + Isopentenyl diphosphate <=> Geranyl diphosphate. Dimethylallyl diphosphate + Isopentenyl diphosphate <=> Diphosphate + Geranyl diphosphate (R01658, EC 2.5.1.1). Catalysed by geranylgeranyl diphosphate synthase, type I: C0Z10_08625; geranylgeranyl diphosphate synthase, type II: C0Z10_12415.
2. Geranyl diphosphate + Isopentenyl diphosphate <=> trans,trans-Farnesyl diphosphate. Geranyl diphosphate + Isopentenyl diphosphate <=> Diphosphate + trans,trans-Farnesyl diphosphate (R02003, EC 2.5.1.10). Catalysed by geranylgeranyl diphosphate synthase, type I: C0Z10_08625; geranylgeranyl diphosphate synthase, type II: C0Z10_12415.
3. trans,trans-Farnesyl diphosphate + Isopentenyl diphosphate <=> Geranylgeranyl diphosphate. trans,trans-Farnesyl diphosphate + Isopentenyl diphosphate <=> Diphosphate + Geranylgeranyl diphosphate (R02061, EC 2.5.1.29). Catalysed by geranylgeranyl diphosphate synthase, type I: C0Z10_08625; geranylgeranyl diphosphate synthase, type II: C0Z10_12415.

[Reaction sequence 7]
1. L-Serine <=> O-Acetyl-L-serine. L-Serine + Acetyl-CoA <=> O-Acetyl-L-serine + CoA (R00586, EC 2.3.1.30). Catalysed by serine O-acetyltransferase: cysE (C0Z10_03475), C0Z10_05805.
2. O-Acetyl-L-serine + Hydrogen sulfide <=> L-Cysteine. O-Acetyl-L-serine + Hydrogen sulfide <=> L-Cysteine + Acetate (R00897, EC 2.5.1.47). Catalysed by cysteine synthase: cysK (C0Z10_07440).

[Reaction sequence 8 (genes listed for only part of it)]
1. L-Glutamate <=> L-Glutamyl-tRNA(Glu). tRNA(Glu) + L-Glutamate + ATP <=> L-Glutamyl-tRNA(Glu) + Diphosphate + AMP (R05578, EC 6.1.1.17). Catalysed by glutamyl-tRNA synthetase: C0Z10_03030, C0Z10_05135.
2. L-Glutamyl-tRNA(Glu) <=> (S)-4-Amino-5-oxopentanoate. L-Glutamyl-tRNA(Glu) + NADPH + H+ <=> (S)-4-Amino-5-oxopentanoate + tRNA(Glu) + NADP+ (R04109, EC 1.2.1.70). Catalysed by glutamyl-tRNA reductase: C0Z10_02085.
3. (S)-4-Amino-5-oxopentanoate <=> 5-Aminolevulinate. 5-Aminolevulinate <=> (S)-4-Amino-5-oxopentanoate (R02272, EC 5.4.3.8). Catalysed by glutamate-1-semialdehyde 2,1-aminomutase: hemL (C0Z10_02055).
4. 5-Aminolevulinate <=> Porphobilinogen. 2 5-Aminolevulinate <=> Porphobilinogen + 2 H2O (R00036, EC 4.2.1.24). Catalysed by porphobilinogen synthase: C0Z10_02060.
5. Porphobilinogen <=> Hydroxymethylbilane. 4 Porphobilinogen + H2O <=> Hydroxymethylbilane + 4 Ammonia (R00084, EC 2.5.1.61). Catalysed by hydroxymethylbilane synthase: C0Z10_02070.
6. Hydroxymethylbilane <=> Uroporphyrinogen III. Hydroxymethylbilane <=> Uroporphyrinogen III + H2O (R03165, EC 4.2.1.75). Catalysed by uroporphyrinogen-III synthase: C0Z10_02065; uroporphyrinogen III methyltransferase / synthase: C0Z10_02160.
7. Uroporphyrinogen III <=> Coproporphyrinogen III. Uroporphyrinogen III <=> Coproporphyrinogen III + 4 CO2 (R03197, EC 4.1.1.37). Catalysed by uroporphyrinogen decarboxylase: C0Z10_02080.
8. Coproporphyrinogen III <=> Protoporphyrinogen IX. Reaction R03220 or R06895.
9. Protoporphyrinogen IX <=> Protoporphyrin. Protoporphyrinogen IX + 3 Oxygen <=> Protoporphyrin + 3 Hydrogen peroxide (R03222, EC 1.3.3.4). Catalysed by protoporphyrinogen/coproporphyrinogen III oxidase: C0Z10_02075.
10. Protoporphyrin <=> Heme. Protoporphyrin + Fe2+ <=> Heme + 2 H+ (R00310, EC 4.98.1.1). Catalysed by protoporphyrin/coproporphyrin ferrochelatase: C0Z10_02090, C0Z10_12430.

[Reaction sequence 9 (genes listed for only part of it)]
1. Pyruvate <=> (S)-2-Acetolactate. (S)-2-Acetolactate + CO2 <=> 2 Pyruvate (R00226, EC 2.2.1.6). Catalysed by acetolactate synthase I/II/III large subunit: C0Z10_05185, C0Z10_06250; acetolactate synthase I/III small subunit: C0Z10_05190.
2. (S)-2-Acetolactate <=> 3-Hydroxy-3-methyl-2-oxobutanoic acid (R05071, EC 1.1.1.86). Catalysed by ketol-acid reductoisomerase: C0Z10_05195.
3. 3-Hydroxy-3-methyl-2-oxobutanoic acid <=> (R)-2,3-Dihydroxy-3-methylbutanoate. (R)-2,3-Dihydroxy-3-methylbutanoate + NADP+ <=> 3-Hydroxy-3-methyl-2-oxobutanoic acid + NADPH + H+ (R04440, EC 1.1.1.86). Catalysed by ketol-acid reductoisomerase: C0Z10_05195.
* Alternative to steps 2-3: (S)-2-Acetolactate => (R)-2,3-Dihydroxy-3-methylbutanoate. (R)-2,3-Dihydroxy-3-methylbutanoate + NADP+ <=> (S)-2-Acetolactate + NADPH + H+ (R04439, EC 1.1.1.86). Catalysed by ketol-acid reductoisomerase: C0Z10_05195.
4. (R)-2,3-Dihydroxy-3-methylbutanoate <=> 3-Methyl-2-oxobutanoic acid. Reaction R04441.
5. 3-Methyl-2-oxobutanoic acid <=> L-Valine. L-Valine + 2-Oxoglutarate <=> 3-Methyl-2-oxobutanoic acid + L-Glutamate (R01214, EC 2.6.1.42). Catalysed by branched-chain amino acid aminotransferase: C0Z10_05210.
6. New starting compound: 2-Oxobutanoate <=> (S)-2-Aceto-2-hydroxybutanoate. Pyruvate + 2-Oxobutanoate <=> (S)-2-Aceto-2-hydroxybutanoate + CO2 (R08648, EC 2.2.1.6). Catalysed by acetolactate synthase I/II/III large subunit: C0Z10_05185, C0Z10_06250; acetolactate synthase I/III small subunit: C0Z10_05190.
7. (S)-2-Aceto-2-hydroxybutanoate <=> (R)-3-Hydroxy-3-methyl-2-oxopentanoate (R05069, EC 1.1.1.86). Catalysed by ketol-acid reductoisomerase: C0Z10_05195.
8. (R)-3-Hydroxy-3-methyl-2-oxopentanoate <=> (R)-2,3-Dihydroxy-3-methylpentanoate. (R)-2,3-Dihydroxy-3-methylpentanoate + NADP+ <=> (R)-3-Hydroxy-3-methyl-2-oxopentanoate + NADPH + H+ (R05068, EC 1.1.1.86). Catalysed by ketol-acid reductoisomerase: C0Z10_05195.
9. (R)-2,3-Dihydroxy-3-methylpentanoate <=> (S)-3-Methyl-2-oxopentanoic acid. Reaction R05070.
10. (S)-3-Methyl-2-oxopentanoic acid <=> L-Isoleucine. L-Isoleucine + 2-Oxoglutarate <=> (S)-3-Methyl-2-oxopentanoic acid + L-Glutamate (R02199, EC 2.6.1.42). Catalysed by branched-chain amino acid aminotransferase: C0Z10_05210.

[Reaction sequence 10 (genes listed for only part of it)]
1. GTP <=> 2,5-Diamino-6-(5-phospho-D-ribosylamino)pyrimidin-4(3H)-one. GTP + 4 H2O <=> Formate + 2,5-Diamino-6-(5-phospho-D-ribosylamino)pyrimidin-4(3H)-one + 2 Orthophosphate (R00425, EC 3.5.4.25). Catalysed by 3,4-dihydroxy 2-butanone 4-phosphate synthase / GTP cyclohydrolase II: ribB (C0Z10_03575).
2. 2,5-Diamino-6-(5-phospho-D-ribosylamino)pyrimidin-4(3H)-one <=> 5-Amino-6-(5'-phosphoribosylamino)uracil. 2,5-Diamino-6-(5-phospho-D-ribosylamino)pyrimidin-4(3H)-one + H2O <=> 5-Amino-6-(5'-phosphoribosylamino)uracil + Ammonia (R03459, EC 3.5.4.26). Catalysed by diaminohydroxyphosphoribosylaminopyrimidine deaminase / 5-amino-6-(5-phosphoribosylamino)uracil reductase: ribD (C0Z10_03565).
3. 5-Amino-6-(5'-phosphoribosylamino)uracil <=> 5-Amino-6-(5'-phospho-D-ribitylamino)uracil. 5-Amino-6-(5'-phospho-D-ribitylamino)uracil + NADP+ <=> 5-Amino-6-(5'-phosphoribosylamino)uracil + NADPH + H+ (R03458, EC 1.1.1.193). Catalysed by diaminohydroxyphosphoribosylaminopyrimidine deaminase / 5-amino-6-(5-phosphoribosylamino)uracil reductase: ribD.
4. 5-Amino-6-(5'-phospho-D-ribitylamino)uracil <=> 5-Amino-6-(1-D-ribitylamino)uracil. Reaction R07280.
5. New starting compound: D-Ribulose 5-phosphate <=> L-3,4-Dihydroxybutan-2-one 4-phosphate. D-Ribulose 5-phosphate <=> L-3,4-Dihydroxybutan-2-one 4-phosphate + Formate (R07281, EC 4.1.99.12). Catalysed by 3,4-dihydroxy 2-butanone 4-phosphate synthase / GTP cyclohydrolase II: ribB.
6. 5-Amino-6-(1-D-ribitylamino)uracil + L-3,4-Dihydroxybutan-2-one 4-phosphate <=> 6,7-Dimethyl-8-(D-ribityl)lumazine. 5-Amino-6-(1-D-ribitylamino)uracil + L-3,4-Dihydroxybutan-2-one 4-phosphate <=> 6,7-Dimethyl-8-(D-ribityl)lumazine + 2 H2O + Orthophosphate (R04457, EC 2.5.1.78). Catalysed by 6,7-dimethyl-8-ribityllumazine synthase: C0Z10_03580.
7. 6,7-Dimethyl-8-(D-ribityl)lumazine <=> Riboflavin. 2 6,7-Dimethyl-8-(D-ribityl)lumazine <=> Riboflavin + 5-Amino-6-(1-D-ribitylamino)uracil (R00066, EC 2.5.1.9). Catalysed by riboflavin synthase: C0Z10_03570.
8. Riboflavin <=> FMN. ATP + Riboflavin <=> ADP + FMN (R00549, EC 2.7.1.26). Catalysed by riboflavin kinase / FMN adenylyltransferase: C0Z10_04730.
9. FMN <=> FAD. ATP + FMN <=> Diphosphate + FAD (R00161, EC 2.7.7.2). Catalysed by riboflavin kinase / FMN adenylyltransferase: C0Z10_04730.

[Reaction sequence 11 (genes listed for only part of it)]
1. L-Aspartate <=> 4-Phospho-L-aspartate. Reaction R00480 (C0Z10_11105), as in step 1 of reaction sequence 3.
2. 4-Phospho-L-aspartate <=> L-Aspartate 4-semialdehyde. Reaction R02291 (C0Z10_02140), as in step 2 of reaction sequence 3.
3. L-Aspartate 4-semialdehyde <=> (2S,4S)-4-Hydroxy-2,3,4,5-tetrahydrodipicolinate. L-Aspartate 4-semialdehyde + Pyruvate <=> (2S,4S)-4-Hydroxy-2,3,4,5-tetrahydrodipicolinate + H2O (R10147, EC 4.3.3.7). Catalysed by 4-hydroxy-tetrahydrodipicolinate synthase: dapA (C0Z10_09010).
4. (2S,4S)-4-Hydroxy-2,3,4,5-tetrahydrodipicolinate <=> 2,3,4,5-Tetrahydrodipicolinate. 2,3,4,5-Tetrahydrodipicolinate + NAD+ + H2O <=> (2S,4S)-4-Hydroxy-2,3,4,5-tetrahydrodipicolinate + NADH + H+ (R04198, EC 1.17.1.8). Catalysed by 4-hydroxy-tetrahydrodipicolinate reductase: C0Z10_04775. Alternatively: 2,3,4,5-Tetrahydrodipicolinate + NADP+ + H2O <=> (2S,4S)-4-Hydroxy-2,3,4,5-tetrahydrodipicolinate + NADPH + H+ (R04199, EC 1.17.1.8). Catalysed by 4-hydroxy-tetrahydrodipicolinate reductase: C0Z10_04775.
5. 2,3,4,5-Tetrahydrodipicolinate <=> LL-2,6-Diaminoheptanedioate. Reaction R07613.
6. LL-2,6-Diaminoheptanedioate <=> meso-2,6-Diaminoheptanedioate (R02735, EC 5.1.1.7). Catalysed by diaminopimelate epimerase: C0Z10_07190.
7. meso-2,6-Diaminoheptanedioate <=> L-Lysine. meso-2,6-Diaminoheptanedioate <=> L-Lysine + CO2 (R00451, EC 4.1.1.20). Catalysed by diaminopimelate decarboxylase: lysA (C0Z10_05665), C0Z10_07610.

[Reaction sequence 12 (genes listed for only part of it)]
1. Chorismate <=> Isochorismate (R01717, EC 5.4.4.2). Catalysed by menaquinone-specific isochorismate synthase: C0Z10_02755, C0Z10_07965.
2. Isochorismate <=> 2-Succinyl-5-enolpyruvyl-6-hydroxy-3-cyclohexene-1-carboxylate. Isochorismate + 2-Oxoglutarate <=> 2-Succinyl-5-enolpyruvyl-6-hydroxy-3-cyclohexene-1-carboxylate + CO2 (R08165, EC 2.2.1.9). Catalysed by 2-succinyl-5-enolpyruvyl-6-hydroxy-3-cyclohexene-1-carboxylate synthase: menD (C0Z10_07975).
3. 2-Succinyl-5-enolpyruvyl-6-hydroxy-3-cyclohexene-1-carboxylate <=> (1R,6R)-6-Hydroxy-2-succinylcyclohexa-2,4-diene-1-carboxylate. Reaction R08166.
4. (1R,6R)-6-Hydroxy-2-succinylcyclohexa-2,4-diene-1-carboxylate <=> 2-Succinylbenzoate. 2-Succinylbenzoate + H2O <=> (1R,6R)-6-Hydroxy-2-succinylcyclohexa-2,4-diene-1-carboxylate (R04031, EC 4.2.1.113). Catalysed by o-succinylbenzoate synthase: C0Z10_07980, menC (C0Z10_10335).
5. 2-Succinylbenzoate <=> 2-Succinylbenzoyl-CoA. ATP + 2-Succinylbenzoate + CoA <=> AMP + Diphosphate + 2-Succinylbenzoyl-CoA (R04030, EC 6.2.1.26). Catalysed by o-succinylbenzoate---CoA ligase: C0Z10_07960.
6. 2-Succinylbenzoyl-CoA <=> 1,4-Dihydroxy-2-naphthoyl-CoA. 2-Succinylbenzoyl-CoA <=> 1,4-Dihydroxy-2-naphthoyl-CoA + H2O (R07263, EC 4.1.3.36). Catalysed by naphthoate synthase: C0Z10_07945.
7. 1,4-Dihydroxy-2-naphthoyl-CoA <=> 1,4-Dihydroxy-2-naphthoate. Reaction R07262.
8. 1,4-Dihydroxy-2-naphthoate + all-trans-Polyprenyl diphosphate <=> Demethylmenaquinol. all-trans-Polyprenyl diphosphate + 1,4-Dihydroxy-2-naphthoate <=> Demethylmenaquinol + Diphosphate + CO2 (R10757, EC 2.5.1.74). Catalysed by 1,4-dihydroxy-2-naphthoate polyprenyltransferase: C0Z10_02710.
9. Demethylmenaquinol <=> Menaquinol. Demethylmenaquinol + S-Adenosyl-L-methionine <=> Menaquinol + S-Adenosyl-L-homocysteine (R09736, EC 2.1.1.163). Catalysed by demethylmenaquinone methyltransferase / 2-methoxy-6-polyprenyl-1,4-benzoquinol methylase: C0Z10_02730.

[Reaction sequence 13 (genes listed for only part of it)]
1. Phosphoenolpyruvate + D-Erythrose 4-phosphate <=> 2-Dehydro-3-deoxy-D-arabino-heptonate 7-phosphate. Phosphoenolpyruvate + D-Erythrose 4-phosphate + H2O <=> 2-Dehydro-3-deoxy-D-arabino-heptonate 7-phosphate + Orthophosphate (R01826, EC 2.5.1.54). Catalysed by 3-deoxy-7-phosphoheptulonate synthase: C0Z10_08650.
2. 2-Dehydro-3-deoxy-D-arabino-heptonate 7-phosphate <=> 3-Dehydroquinate. 2-Dehydro-3-deoxy-D-arabino-heptonate 7-phosphate <=> 3-Dehydroquinate + Orthophosphate (R03083, EC 4.2.3.4). Catalysed by 3-dehydroquinate synthase: C0Z10_06570.
3. 3-Dehydroquinate <=> 3-Dehydroshikimate. 3-Dehydroquinate <=> 3-Dehydroshikimate + H2O (R03084, EC 4.2.1.10). Catalysed by 3-dehydroquinate dehydratase II: aroQ (C0Z10_03835).
4. 3-Dehydroshikimate <=> Shikimate. Reaction R02413.
5. Shikimate <=> Shikimate 3-phosphate. ATP + Shikimate <=> ADP + Shikimate 3-phosphate (R02412, EC 2.7.1.71). Catalysed by shikimate kinase: C0Z10_06575.
6. Shikimate 3-phosphate <=> 5-O-(1-Carboxyvinyl)-3-phosphoshikimate. Phosphoenolpyruvate + Shikimate 3-phosphate <=> Orthophosphate + 5-O-(1-Carboxyvinyl)-3-phosphoshikimate (R03460, EC 2.5.1.19). Catalysed by 3-phosphoshikimate 1-carboxyvinyltransferase: aroA (C0Z10_05610).
7. 5-O-(1-Carboxyvinyl)-3-phosphoshikimate <=> Chorismate. 5-O-(1-Carboxyvinyl)-3-phosphoshikimate <=> Chorismate + Orthophosphate (R01714, EC 4.2.3.5). Catalysed by chorismate synthase: C0Z10_06580.

[Reaction sequence 14]
1. Chorismate <=> Anthranilate. Chorismate + Ammonia <=> Anthranilate + Pyruvate + H2O (R00985, EC 4.1.3.27). Catalysed by anthranilate synthase component I: C0Z10_06825. Alternatively: Chorismate + L-Glutamine <=> Anthranilate + Pyruvate + L-Glutamate (R00986, EC 4.1.3.27). Catalysed by anthranilate synthase component I: C0Z10_06825.
2. Anthranilate <=> N-(5-Phospho-D-ribosyl)anthranilate. N-(5-Phospho-D-ribosyl)anthranilate + Diphosphate <=> Anthranilate + 5-Phospho-alpha-D-ribose 1-diphosphate (R01073, EC 2.4.2.18). Catalysed by anthranilate phosphoribosyltransferase: trpD (C0Z10_08725).
3. N-(5-Phospho-D-ribosyl)anthranilate <=> 1-(2-Carboxyphenylamino)-1-deoxy-D-ribulose 5-phosphate (R03509, EC 5.3.1.24). Catalysed by phosphoribosyl isomerase A: C0Z10_06740.
4. 1-(2-Carboxyphenylamino)-1-deoxy-D-ribulose 5-phosphate <=> Indoleglycerol phosphate. 1-(2-Carboxyphenylamino)-1-deoxy-D-ribulose 5-phosphate <=> Indoleglycerol phosphate + CO2 + H2O (R03508, EC 4.1.1.48). Catalysed by indole-3-glycerol phosphate synthase: C0Z10_06810.
5. Indoleglycerol phosphate <=> L-Tryptophan. L-Serine + Indoleglycerol phosphate <=> L-Tryptophan + D-Glyceraldehyde 3-phosphate + H2O (R02722, EC 4.2.1.20). Catalysed by tryptophan synthase alpha chain: C0Z10_06800; tryptophan synthase beta chain: trpB (C0Z10_06805).

[Reaction sequence 15 (genes listed for only part of it)]
1. Acetyl-CoA <=> Acetoacetyl-CoA. 2 Acetyl-CoA <=> CoA + Acetoacetyl-CoA (R00238, EC 2.3.1.9). Catalysed by acetyl-CoA C-acetyltransferase: C0Z10_12695.
2. Acetoacetyl-CoA + Acetyl-CoA <=> (S)-3-Hydroxy-3-methylglutaryl-CoA. Reaction R01978.
3. (S)-3-Hydroxy-3-methylglutaryl-CoA <=> (R)-Mevalonate. Reaction R02082.
4. (R)-Mevalonate <=> (R)-5-Phosphomevalonate. ATP + (R)-Mevalonate <=> ADP + (R)-5-Phosphomevalonate (R02245, EC 2.7.1.36). Catalysed by mevalonate kinase: mvk (C0Z10_02640).
5. (R)-5-Phosphomevalonate <=> (R)-5-Diphosphomevalonate. ATP + (R)-5-Phosphomevalonate <=> ADP + (R)-5-Diphosphomevalonate (R03245, EC 2.7.4.2). Catalysed by phosphomevalonate kinase: C0Z10_02630.
6. (R)-5-Diphosphomevalonate <=> Isopentenyl diphosphate. ATP + (R)-5-Diphosphomevalonate <=> ADP + Orthophosphate + Isopentenyl diphosphate + CO2 (R01121, EC 4.1.1.33). Catalysed by diphosphomevalonate decarboxylase: mvaD (C0Z10_02635).
7. Isopentenyl diphosphate <=> Dimethylallyl diphosphate. Reaction R01123 (C0Z10_00830, C0Z10_02625), as in step 8 of reaction sequence 2.

[Reaction sequence 16 (genes listed for only part of it)]
1. Ammonia <=> L-Glutamine. ATP + L-Glutamate + Ammonia <=> ADP + Orthophosphate + L-Glutamine (R00253, EC 6.3.1.2). Catalysed by glutamine synthetase: glnA (C0Z10_08875), glnA (C0Z10_08900).
2. L-Glutamine <=> Carbamoyl phosphate. 2 ATP + L-Glutamine + HCO3- + H2O <=> 2 ADP + Orthophosphate + L-Glutamate + Carbamoyl phosphate (R00575, EC 6.3.5.5). Catalysed by carbamoyl-phosphate synthase large subunit: C0Z10_07285; carbamoyl-phosphate synthase small subunit: C0Z10_07290.
3. Carbamoyl phosphate <=> L-Citrulline. Carbamoyl phosphate + L-Ornithine <=> Orthophosphate + L-Citrulline (R01398, EC 2.1.3.3). Catalysed by ornithine carbamoyltransferase: argF (C0Z10_05345).
4. L-Citrulline <=> N-(L-Arginino)succinate. ATP + L-Citrulline + L-Aspartate <=> AMP + Diphosphate + N-(L-Arginino)succinate (R01954, EC 6.3.4.5). Catalysed by argininosuccinate synthase: C0Z10_01100.
5. N-(L-Arginino)succinate <=> L-Arginine. N-(L-Arginino)succinate <=> Fumarate + L-Arginine (R01086, EC 4.3.2.1). Catalysed by argininosuccinate lyase: argH (C0Z10_05350).
6. L-Arginine <=> CO2 + Ammonia. Reaction R13308.

[Reaction sequence 17 (genes listed for only part of it)]
1. Acetyl-CoA + Oxaloacetate <=> Citrate. Citrate + CoA <=> Acetyl-CoA + H2O + Oxaloacetate (R00351, EC 2.3.3.1). Catalysed by citrate synthase: C0Z10_05010, C0Z10_13225.
2. Citrate <=> cis-Aconitate. Citrate <=> cis-Aconitate + H2O (R01325, EC 4.2.1.3). Catalysed by aconitate hydratase A / 2-methylisocitrate dehydratase: acnA (C0Z10_07010).
3. cis-Aconitate <=> Isocitrate. Isocitrate <=> cis-Aconitate + H2O (R01900, EC 4.2.1.3). Catalysed by aconitate hydratase A / 2-methylisocitrate dehydratase: acnA.
4. Isocitrate <=> Glyoxylate. Reaction R00479.
5. Acetyl-CoA + Glyoxylate => (S)-Malate. Reaction R00472 or R00473 then R10612.
6. (S)-Malate <=> Oxaloacetate. (S)-Malate + NAD+ <=> Oxaloacetate + NADH + H+ (R00342, EC 1.1.1.37). Catalysed by malate dehydrogenase: C0Z10_03615.

[Reaction sequence 18 (genes listed for only part of it)]
1. D-Glucose 1-phosphate <=> ADP-glucose. ATP + D-Glucose 1-phosphate <=> Diphosphate + ADP-glucose (R00948, EC 2.7.7.27). Catalysed by glucose-1-phosphate adenylyltransferase: glgC (C0Z10_09025).
2. ADP-glucose <=> Amylose. Reaction R02421.
3. Amylose <=> Starch (R02110, EC 2.4.1.18). Catalysed by 1,4-alpha-glucan branching enzyme: C0Z10_01160, C0Z10_06930.
4. Starch <=> Maltodextrin. Reaction R11261.
5. Maltodextrin <=> 1-alpha-D-[(1->4)-alpha-D-Glucosyl](n-1)-alpha-D-glucopyranoside (R01824, EC 5.4.99.15). Catalysed by (1->4)-alpha-D-glucan 1-alpha-D-glucosylmutase: treY (C0Z10_11215).
6. 1-alpha-D-[(1->4)-alpha-D-Glucosyl](n-1)-alpha-D-glucopyranoside <=> alpha,alpha-Trehalose. 1-alpha-D-[(1->4)-alpha-D-Glucosyl](n-1)-alpha-D-glucopyranoside + H2O <=> alpha,alpha-Trehalose + Maltodextrin (R11256, EC 3.2.1.141). Catalysed by maltooligosyltrehalose trehalohydrolase: treZ (C0Z10_11225).

[Reaction sequence 19]
1. Chorismate <=> Prephenate (R01715, EC 5.4.99.5). Catalysed by chorismate mutase: C0Z10_03470.
2. Prephenate <=> Phenylpyruvate. Prephenate <=> Phenylpyruvate + H2O + CO2 (R01373, EC 4.2.1.51). Catalysed by prephenate dehydratase: C0Z10_01070.
3. Phenylpyruvate <=> L-Phenylalanine. L-Phenylalanine + 2-Oxoglutarate <=> Phenylpyruvate + L-Glutamate (R00694, EC 2.6.1.9). Catalysed by histidinol-phosphate aminotransferase: hisC, C0Z10_06755.

[Reaction sequence 20 (genes listed for only part of it)]
1. Lycopene <=> gamma-Carotene (R05341, EC 5.5.1.19). Catalysed by lycopene beta-cyclase: C0Z10_12395.
2. gamma-Carotene <=> beta-Carotene (R03824, EC 5.5.1.19). Catalysed by lycopene beta-cyclase: C0Z10_12395.
3. beta-Carotene <=> beta-Cryptoxanthin. Reaction R07558.
4. beta-Cryptoxanthin <=> Zeaxanthin. Reaction R07559.

[Further reactions]
* Geranylgeranyl diphosphate <=> Prephytoene diphosphate. 2 Geranylgeranyl diphosphate <=> Diphosphate + Prephytoene diphosphate (R02065, EC 2.5.1.32). Catalysed by 15-cis-phytoene synthase: C0Z10_12420.
* Prephytoene diphosphate <=> 15-cis-Phytoene. Prephytoene diphosphate <=> Diphosphate + 15-cis-Phytoene (R04218, EC 2.5.1.32). Catalysed by 15-cis-phytoene synthase: C0Z10_12420.
* 2-Phosphoglycolate <=> Glycolate. 2-Phosphoglycolate + H2O <=> Glycolate + Orthophosphate (R01334, EC 3.1.3.18). Catalysed by phosphoglycolate phosphatase: C0Z10_07405, C0Z10_09325, C0Z10_10800.
* Glycolate + Oxygen <=> Glyoxylate + Hydrogen peroxide (R00475, EC 1.1.3.15). Catalysed by glycolate dehydrogenase FAD-linked subunit: C0Z10_12890.
* Hydrogen peroxide <=> Oxygen. 2 Hydrogen peroxide <=> Oxygen + 2 H2O (R00009, EC 1.11.1.6). Catalysed by catalase: C0Z10_02045.
* Glyoxylate + L-Glutamate <=> 2-Oxoglutarate + Glycine. Glycine + 2-Oxoglutarate <=> Glyoxylate + L-Glutamate (R00372, EC 2.6.1.-). Catalysed by 2-aminoadipate transaminase: C0Z10_13430.
* Glycine <=> L-Serine. 5,10-Methylenetetrahydrofolate + Glycine + H2O <=> Tetrahydrofolate + L-Serine (R00945, EC 2.1.2.1). Catalysed by glycine hydroxymethyltransferase: C0Z10_10315.
* Hydroxypyruvate <=> D-Glycerate. D-Glycerate + NAD+ <=> Hydroxypyruvate + NADH + H+ (R01388, EC 1.1.1.26). Catalysed by glyoxylate reductase: C0Z10_12925.
* Glycine <=> Ammonia. Glycine + Tetrahydrofolate + NAD+ <=> 5,10-Methylenetetrahydrofolate + Ammonia + CO2 + NADH + H+ (R01221, EC 1.4.1.27). Catalysed by glycine cleavage system P protein (glycine dehydrogenase): gcvP (C0Z10_08550); dihydrolipoyl dehydrogenase: lpdA (C0Z10_06070); glycine cleavage system T protein (aminomethyltransferase): gcvT (C0Z10_08540).
* 2-Methoxy-6-all-trans-polyprenyl-1,4-benzoquinol <=> 5-Methoxy-2-methyl-3-(all-trans-polyprenyl)benzene-1,4-diol. S-Adenosyl-L-methionine + 2-Methoxy-6-all-trans-polyprenyl-1,4-benzoquinol <=> S-Adenosyl-L-homocysteine + 5-Methoxy-2-methyl-3-(all-trans-polyprenyl)benzene-1,4-diol (R09737, EC 2.1.1.201). Catalysed by demethylmenaquinone methyltransferase / 2-methoxy-6-polyprenyl-1,4-benzoquinol methylase: C0Z10_02730.
* D-Fructose 6-phosphate <=> D-Mannose 6-phosphate. D-Mannose 6-phosphate <=> D-Fructose 6-phosphate (R00772, EC 5.3.1.8). Catalysed by mannose-6-phosphate isomerase: manA (C0Z10_00040), manA (C0Z10_00475).
* D-Mannose 6-phosphate <=> D-Mannose 1-phosphate (R01818, EC 5.4.2.8). Catalysed by phosphomannomutase: C0Z10_03685.
* D-Mannose 1-phosphate <=> GDP-mannose. GTP + D-Mannose 1-phosphate <=> Diphosphate + GDP-mannose (R00885, EC 2.7.7.13). Catalysed by mannose-1-phosphate guanylyltransferase: C0Z10_03785.
* Uroporphyrinogen III <=> Precorrin 2. 2 S-Adenosyl-L-methionine + Uroporphyrinogen III <=> 2 S-Adenosyl-L-homocysteine + Precorrin 2 (R03194, EC 2.1.1.107). Catalysed by uroporphyrin-III C-methyltransferase: cobA (C0Z10_00400); uroporphyrinogen III methyltransferase / synthase: C0Z10_02160.
* Anthraniloyl-CoA <=> 2-Methylquinolin-4-ol. Anthraniloyl-CoA + 2 Malonyl-CoA <=> 2-Methylquinolin-4-ol + 3 CO2 + 3 CoA (R12049, EC 2.3.1.-). Catalysed by acyl carrier protein: C0Z10_07350.
* Indoleglycerol phosphate <=> Indole. Indoleglycerol phosphate <=> Indole + D-Glyceraldehyde 3-phosphate (R02340, EC 4.2.1.20). Catalysed by tryptophan synthase alpha chain: C0Z10_06800; tryptophan synthase beta chain: trpB.
* L-Methionine <=> S-Adenosyl-L-methionine. Orthophosphate + Diphosphate + S-Adenosyl-L-methionine <=> ATP + L-Methionine + H2O (R00177, EC 2.5.1.6). Catalysed by S-adenosylmethionine synthetase: C0Z10_06530.
* O-Phospho-L-serine <=> N-[(2S)-2-Amino-2-carboxyethyl]-L-glutamate. O-Phospho-L-serine + L-Glutamate <=> N-[(2S)-2-Amino-2-carboxyethyl]-L-glutamate + Orthophosphate (R11705, EC 2.5.1.140). Catalysed by N-(2-amino-2-carboxyethyl)-L-glutamate synthase: C0Z10_07600.
* 2-Dehydropantoate <=> (R)-Pantoate. (R)-Pantoate + NADP+ <=> 2-Dehydropantoate + NADPH + H+ (R02472, EC 1.1.1.169). Catalysed by 2-dehydropantoate 2-reductase: C0Z10_00595, C0Z10_07335.
* L-Aspartate <=> beta-Alanine. L-Aspartate <=> beta-Alanine + CO2 (R00489, EC 4.1.1.15). Catalysed by glutamate decarboxylase: C0Z10_10565.
* Fe-coproporphyrin III <=> Heme. Fe-coproporphyrin III + 2 S-Adenosyl-L-methionine <=> Heme + 2 CO2 + 2 5'-Deoxyadenosine + 2 L-Methionine (R12002, EC 1.3.98.6). Catalysed by AdoMet-dependent heme synthase: C0Z10_01025.
* L-Arogenate <=> L-Phenylalanine. L-Arogenate <=> L-Phenylalanine + H2O + CO2 (R00691, EC 4.2.1.51). Catalysed by prephenate dehydratase: C0Z10_01070.
* Acyl-carrier protein + Malonyl-CoA <=> Malonyl-[acyl-carrier protein]. Malonyl-CoA + Acyl-carrier protein <=> CoA + Malonyl-[acyl-carrier protein] (R01626, EC 2.3.1.39). Catalysed by [acyl-carrier-protein] S-malonyltransferase: C0Z10_07340.
* Ultra-long-chain mono-unsaturated trans-2-enoyl-[acyl-carrier protein] <=> Ultra-long-chain mono-unsaturated acyl-[acyl-carrier protein]. Ultra-long-chain mono-unsaturated acyl-[acyl-carrier protein] + NAD+ <=> Ultra-long-chain mono-unsaturated trans-2-enoyl-[acyl-carrier protein] + NADH + H+ (R13269, EC 1.3.1.118). Catalysed by meromycolic acid enoyl-[acyl-carrier protein] reductase: C0Z10_04555.
* Ultra-long-chain di-unsaturated trans-2-enoyl-[acyl-carrier protein] <=> Ultra-long-chain di-unsaturated acyl-[acyl-carrier protein]. Ultra-long-chain di-unsaturated acyl-[acyl-carrier protein] + NAD+ <=> Ultra-long-chain di-unsaturated trans-2-enoyl-[acyl-carrier protein] + NADH + H+ (R13273, EC 1.3.1.118). Catalysed by meromycolic acid enoyl-[acyl-carrier protein] reductase: C0Z10_04555.
* Acetyl-CoA <=> Malonyl-CoA. ATP + Acetyl-CoA + HCO3- <=> ADP + Orthophosphate + Malonyl-CoA (R00742, EC 6.4.1.2). Catalysed by acetyl-CoA/propionyl-CoA/long-chain acyl-CoA carboxylase, biotin carboxylase, biotin carboxyl carrier protein: C0Z10_03700.

Name of this pathway: Biosynthesis of secondary metabolites - Acidipropionibacterium jensenii
KEGG pathway aji01110
Class: Pathway map
